# Cardiolipin Biosynthesis CL(8:0/12:0/17:0/i-21:0) (SMP0227139)

Organism: Homo sapiens
Category: Metabolite Pathway / Metabolic

## Description
Cardiolipin (CL) is an important component of the inner mitochondrial membrane where it constitutes about 20% of the total lipid composition. It is essential for the optimal function of numerous enzymes that are involved in mitochondrial energy metabolism (Wikipedia). Cardiolipin biosynthesis occurs mainly in the mitochondria, but there also exists an alternative synthesis route for CDP-diacylglycerol that takes place in the endoplasmic reticulum. This second route may supplement this pathway. All membrane-localized enzymes are coloured dark green in the image. First, dihydroxyacetone phosphate (or glycerone phosphate) from glycolysis is used by the cytosolic enzyme glycerol-3-phosphate dehydrogenase [NAD(+)] to synthesize sn-glycerol 3-phosphate. Second, the mitochondrial outer membrane enzyme glycerol-3-phosphate acyltransferase esterifies an acyl-group to the sn-1 position of sn-glycerol 3-phosphate to form 1-acyl-sn-glycerol 3-phosphate (lysophosphatidic acid or LPA). Third, the enzyme 1-acyl-sn-glycerol-3-phosphate acyltransferase converts LPA into phosphatidic acid (PA or 1,2-diacyl-sn-glycerol 3-phosphate) by esterifying an acyl-group to the sn-2 position of the glycerol backbone. PA is then transferred to the inner mitochondrial membrane to continue cardiolipin synthesis. Fourth, magnesium-dependent phosphatidate cytidylyltransferase catalyzes the conversion of PA into CDP-diacylglycerol. Fifth, CDP-diacylglycerol--glycerol-3-phosphate 3-phosphatidyltransferase synthesizes phosphatidylglycerophosphate (PGP). Sixth, phosphatidylglycerophosphatase and protein-tyrosine phosphatase dephosphorylates PGP to form phosphatidylglycerol (PG). Last, cardiolipin synthase catalyzes the synthesis of cardiolipin by transferring a phosphatidyl group from a second CDP-diacylglycerol to PG. It requires a divalent metal cation cofactor.

## References
PMID 16678169, PMID 21173190, PMID 22409430, PMID 16460752, PMID 24549054, PMID 7772607, PMID 14702039, PMID 17974005